Cardiolipin Biosynthesis CL(15:0/18:0/i-20:0/25:0) (SMP0221883)

Organism: Homo sapiens
Category: Metabolite Pathway / Metabolic

Description:
Cardiolipin (CL) is an important component of the inner mitochondrial membrane where it constitutes about 20% of the total lipid composition. It is essential for the optimal function of numerous enzymes that are involved in mitochondrial energy metabolism (Wikipedia). Cardiolipin biosynthesis occurs mainly in the mitochondria, but there also exists an alternative synthesis route for CDP-diacylglycerol that takes place in the endoplasmic reticulum. This second route may supplement this pathway. All membrane-localized enzymes are coloured dark green in the image. First, dihydroxyacetone phosphate (or glycerone phosphate) from glycolysis is used by the cytosolic enzyme glycerol-3-phosphate dehydrogenase [NAD(+)] to synthesize sn-glycerol 3-phosphate. Second, the mitochondrial outer membrane enzyme glycerol-3-phosphate acyltransferase esterifies an acyl-group to the sn-1 position of sn-glycerol 3-phosphate to form 1-acyl-sn-glycerol 3-phosphate (lysophosphatidic acid or LPA). Third, the enzyme 1-acyl-sn-glycerol-3-phosphate acyltransferase converts LPA into phosphatidic acid (PA or 1,2-diacyl-sn-glycerol 3-phosphate) by esterifying an acyl-group to the sn-2 position of the glycerol backbone. PA is then transferred to the inner mitochondrial membrane to continue cardiolipin synthesis. Fourth, magnesium-dependent phosphatidate cytidylyltransferase catalyzes the conversion of PA into CDP-diacylglycerol. Fifth, CDP-diacylglycerol--glycerol-3-phosphate 3-phosphatidyltransferase synthesizes phosphatidylglycerophosphate (PGP). Sixth, phosphatidylglycerophosphatase and protein-tyrosine phosphatase dephosphorylates PGP to form phosphatidylglycerol (PG). Last, cardiolipin synthase catalyzes the synthesis of cardiolipin by transferring a phosphatidyl group from a second CDP-diacylglycerol to PG. It requires a divalent metal cation cofactor.

Reactions among these elements:
1. Dihydroxyacetone phosphate + NADH => Glycerol 3-phosphate + NAD; enzyme: Glycerol-3-phosphate dehydrogenase [NAD(+)], cytoplasmic (GPD1)
2. CDP-DG(15:0/15:0) + Glycerol 3-phosphate => PGP(15:0/15:0) + Cytidine monophosphate; enzyme: CDP-diacylglycerol--glycerol-3-phosphate 3-phosphatidyltransferase, mitochondrial

Proteins:
Glycerol-3-phosphate dehydrogenase [NAD(+)], cytoplasmic (GPD1, P21695); 1-Acyl-sn-glycerol-3-phosphate acyltransferase epsilon (AGPAT5, Q9NUQ2); Phosphatidate cytidylyltransferase 2 (CDS2, O95674); CDP-diacylglycerol--glycerol-3-phosphate 3-phosphatidyltransferase, mitochondrial (PGS1, Q32NB8); Phosphatidylglycerophosphatase and protein-tyrosine phosphatase 1 (PTPMT1, Q8WUK0); Cardiolipin synthase (CRLS1, Q9UJA2)

Metabolites:
CDP-DG(15:0/15:0); Cytidine monophosphate; Cytidine triphosphate; Dihydroxyacetone phosphate; Glycerol 3-phosphate; LysoPA(15:0/0:0); NAD; NADH; Oleoyl-CoA; PA(15:0/15:0); PG(16:0/16:0); PGP(15:0/15:0); Tetradecanoyl-CoA 

References:
PMID 16678169, PMID 21173190, PMID 22409430, PMID 18238778, PMID 16460752, PMID 24549054, PMID 7772607, PMID 14702039, PMID 17974005